Cardiolipin Biosynthesis CL(i-14:0/a-13:0/a-15:0/i-22:0)[rac] (PW573452)

Organism: Bos taurus
Category: Metabolic
Propagated by homology from PW364240

Summary:
Cardiolipin (CL) is an important component of the inner mitochondrial membrane where it constitutes about 20% of the total lipid composition. It is essential for the optimal function of numerous enzymes that are involved in mitochondrial energy metabolism (Wikipedia). Cardiolipin biosynthesis occurs mainly in the mitochondria, but there also exists an alternative synthesis route for CDP-diacylglycerol that takes place in the endoplasmic reticulum. This second route may supplement this pathway. All membrane-localized enzymes are coloured dark green in the image. First, dihydroxyacetone phosphate (or glycerone phosphate) from glycolysis is used by the cytosolic enzyme glycerol-3-phosphate dehydrogenase [NAD(+)] to synthesize sn-glycerol 3-phosphate. Second, the mitochondrial outer membrane enzyme glycerol-3-phosphate acyltransferase esterifies an acyl-group to the sn-1 position of sn-glycerol 3-phosphate to form 1-acyl-sn-glycerol 3-phosphate (lysophosphatidic acid or LPA). Third, the enzyme 1-acyl-sn-glycerol-3-phosphate acyltransferase converts LPA into phosphatidic acid (PA or 1,2-diacyl-sn-glycerol 3-phosphate) by esterifying an acyl-group to the sn-2 position of the glycerol backbone. PA is then transferred to the inner mitochondrial membrane to continue cardiolipin synthesis. Fourth, magnesium-dependent phosphatidate cytidylyltransferase catalyzes the conversion of PA into CDP-diacylglycerol. Fifth, CDP-diacylglycerol--glycerol-3-phosphate 3-phosphatidyltransferase synthesizes phosphatidylglycerophosphate (PGP). Sixth, phosphatidylglycerophosphatase and protein-tyrosine phosphatase dephosphorylates PGP to form phosphatidylglycerol (PG). Last, cardiolipin synthase catalyzes the synthesis of cardiolipin by transferring a phosphatidyl group from a second CDP-diacylglycerol to PG. It requires a divalent metal cation cofactor.

Reactions among these elements:
1. Dihydroxyacetone phosphate + NADH => Glycerol 3-phosphate + NAD; enzyme: Glycerol-3-phosphate dehydrogenase [NAD(+)], cytoplasmic (GPD1)
2. Isotetradecanoyl-CoA + Glycerol 3-phosphate => Coenzyme A + LysoPA(i-14:0/0:0); enzyme: Glycerol-3-phosphate acyltransferase
3. LysoPA(i-14:0/0:0) + Anteisotridecanoyl-CoA => PA(i-14:0/a-13:0) + Coenzyme A; enzyme: 1-Acyl-sn-glycerol-3-phosphate acyltransferase epsilon
4. Cytidine triphosphate + PA(i-14:0/a-13:0) => Pyrophosphate + CDP-DG(i-14:0/a-13:0); enzyme: Phosphatidate cytidylyltransferase 2
5. CDP-DG(i-14:0/a-13:0) + Glycerol 3-phosphate => PGP(i-14:0/a-13:0) + Cytidine monophosphate; enzyme: CDP-diacylglycerol--glycerol-3-phosphate 3-phosphatidyltransferase, mitochondrial

Proteins:
Glycerol-3-phosphate dehydrogenase [NAD(+)], cytoplasmic (GPD1, Q5EA88); Glycerol-3-phosphate dehydrogenase [NAD(+)], cytoplasmic (GPD1, Q2HJE6); Phosphatidate cytidylyltransferase 2 (CDS2, A0JNC1); CDP-diacylglycerol--glycerol-3-phosphate 3-phosphatidyltransferase, mitochondrial (PGS1, Q2KJ28); Glycerol-3-phosphate acyltransferase; 1-Acyl-sn-glycerol-3-phosphate acyltransferase epsilon; Phosphatidylglycerophosphatase and protein-tyrosine phosphatase 1; Cardiolipin synthase

Genes in the diagram:
GPAM, AGPAT4, PTPMT1, CRLS1

Metabolites:
Anteisotridecanoyl-CoA; CDP-DG(a-15:0/i-22:0); CDP-DG(i-14:0/a-13:0); Coenzyme A; Cytidine monophosphate; Cytidine triphosphate; Dihydroxyacetone phosphate; Glycerol 3-phosphate; Hydrogen Ion; Isotetradecanoyl-CoA; LysoPA(i-14:0/0:0); NAD; NADH; PA(i-14:0/a-13:0); PG(16:0/16:0); PGP(i-14:0/a-13:0); Phosphate; Pyrophosphate; Water